One subsystem of AGORA2 Enterococcus raffinosus NBRC 100492, a genome-scale metabolic model of Enterococcus raffinosus NBRC 100492, version 2.01: 12 reactions and 30 genes.

1. D-Fructose 1-Phosphate D-Glyceraldehyde-3-Phosphate-Lyase, EC 4.1.2.13
   D-Fructose 1-phosphate <-> Dihydroxyacetone phosphate + D-Glyceraldehyde  (cytosol)
   Genes: ER1_RS11385 or ER1_RS10240 or ER1_RS00955 or ER1_RS01640 or ER1_RS12205 or ER1_RS11430

2. Rhamnulose-1-phosphate aldolase, EC 4.1.2.19
   L-Rhamnulose 1-phosphate <-> Dihydroxyacetone phosphate + (S)-lactaldehyde  (cytosol)
   Genes: ER1_RS15905 or ER1_RS17160

3. Hexokinase (D-Fructose:ATP), EC 2.7.1.1, 2.7.1.4
   ATP + D-Fructose -> ADP + D-Fructose 6-phosphate + H+  (cytosol)
   Genes: ER1_RS06080 or ER1_RS12650 or ER1_RS20115 or ER1_RS17345 or ER1_RS12915

4. D-Fructose-6-phosphate D-erythrose-4-phosphate-lyase, EC 4.1.2.22
   D-Fructose 6-phosphate + phosphate -> Acetyl phosphate + D-Erythrose 4-phosphate + H2O  (cytosol)
   Genes: ER1_RS10400

5. mannitol-1-phosphate 5-dehydrogenase, EC 1.1.1.17
   D-Mannitol 1-phosphate + NAD+ <-> D-Fructose 6-phosphate + H+ + NADH  (cytosol)
   Genes: ER1_RS11360 or ER1_RS12685 or ER1_RS11545 or ER1_RS18590 or ER1_RS06620

6. Mannose-6-Phosphate Isomerase, EC 5.3.1.8
   D-Mannose 6-phosphate <-> D-Fructose 6-phosphate  (cytosol)
   Genes: ER1_RS15110 or ER1_RS14985

7. sorbitol-6-phosphate dehydrogenase, EC 1.1.1.140
   NAD+ + D-Sorbitol 6-phosphate <-> D-Fructose 6-phosphate + H+ + NADH  (cytosol)
   Genes: ER1_RS14200 or ER1_RS06290 or ER1_RS15895

8. Alpha-galactosidase (EC 3.2.1.22)
   H2O + mannotriose (beta-1,4) <-> D-Galactose + Melibiose  (cytosol)
   Genes: ER1_RS00125 or ER1_RS00345

9. Phosphomannomutase, EC 5.4.2.8
   D-Mannose 1-phosphate <-> D-Mannose 6-phosphate  (cytosol)
   Genes: ER1_RS13565

10. L-rhamnose isomerase, EC 5.3.1.14
   L-Rhamnose <-> L-Rhamnulose  (cytosol)
   Genes: ER1_RS17165

11. rhamnulokinase, EC 2.7.1.5
   ATP + L-Rhamnulose -> ADP + H+ + L-Rhamnulose 1-phosphate  (cytosol)
   Genes: ER1_RS17170

12. L-sorbose 1-phosphate reductase, EC 1.1.1.-
   NADPH + L-Sorbose 1-phosphate <-> NADP+ + D-Sorbitol 6-phosphate  (cytosol)
   Genes: ER1_RS06265

Subsystem: Fructose and mannose metabolism